Cardiolipin Biosynthesis CL(a-13:0/18:0/18:2(9Z,11Z)/25:0) (SMP0239596)

Organism: Homo sapiens
Category: Metabolite Pathway / Metabolic

Description
Cardiolipin (CL) is an important component of the inner mitochondrial membrane where it constitutes about 20% of the total lipid composition. It is essential for the optimal function of numerous enzymes that are involved in mitochondrial energy metabolism (Wikipedia). Cardiolipin biosynthesis occurs mainly in the mitochondria, but there also exists an alternative synthesis route for CDP-diacylglycerol that takes place in the endoplasmic reticulum. This second route may supplement this pathway. All membrane-localized enzymes are coloured dark green in the image. First, dihydroxyacetone phosphate (or glycerone phosphate) from glycolysis is used by the cytosolic enzyme glycerol-3-phosphate dehydrogenase [NAD(+)] to synthesize sn-glycerol 3-phosphate. Second, the mitochondrial outer membrane enzyme glycerol-3-phosphate acyltransferase esterifies an acyl-group to the sn-1 position of sn-glycerol 3-phosphate to form 1-acyl-sn-glycerol 3-phosphate (lysophosphatidic acid or LPA). Third, the enzyme 1-acyl-sn-glycerol-3-phosphate acyltransferase converts LPA into phosphatidic acid (PA or 1,2-diacyl-sn-glycerol 3-phosphate) by esterifying an acyl-group to the sn-2 position of the glycerol backbone. PA is then transferred to the inner mitochondrial membrane to continue cardiolipin synthesis. Fourth, magnesium-dependent phosphatidate cytidylyltransferase catalyzes the conversion of PA into CDP-diacylglycerol. Fifth, CDP-diacylglycerol--glycerol-3-phosphate 3-phosphatidyltransferase synthesizes phosphatidylglycerophosphate (PGP). Sixth, phosphatidylglycerophosphatase and protein-tyrosine phosphatase dephosphorylates PGP to form phosphatidylglycerol (PG). Last, cardiolipin synthase catalyzes the synthesis of cardiolipin by transferring a phosphatidyl group from a second CDP-diacylglycerol to PG. It requires a divalent metal cation cofactor.

Reactions among these elements
1. Dihydroxyacetone phosphate + NADH => Glycerol 3-phosphate + NAD; catalyst: Glycerol-3-phosphate dehydrogenase [NAD(+)], cytoplasmic (GPD1)
2. Anteisotridecanoyl-CoA + Glycerol 3-phosphate => Coenzyme A + LysoPA(a-13:0/0:0); catalyst: Glycerol-3-phosphate acyltransferase (GPAM)

Proteins
Glycerol-3-phosphate dehydrogenase [NAD(+)], cytoplasmic (GPD1, P21695); 1-Acyl-sn-glycerol-3-phosphate acyltransferase epsilon (AGPAT5, Q9NUQ2); Phosphatidate cytidylyltransferase 2 (CDS2, O95674); CDP-diacylglycerol--glycerol-3-phosphate 3-phosphatidyltransferase, mitochondrial (PGS1, Q32NB8); Phosphatidylglycerophosphatase and protein-tyrosine phosphatase 1 (PTPMT1, Q8WUK0); Cardiolipin synthase (CRLS1, Q9UJA2); Glycerol-3-phosphate acyltransferase

Genes in the diagram
GPAM

Metabolites
Anteisotridecanoyl-CoA; Coenzyme A; Cytidine monophosphate; Cytidine triphosphate; Dihydroxyacetone phosphate; Glycerol 3-phosphate; Hydrogen Ion; LysoPA(a-13:0/0:0); NAD; NADH; PG(16:0/16:0); Phosphate; Pyrophosphate; Stearoyl-CoA; Water

References
PMID 24549054, PMID 7772607, PMID 14702039, PMID 17974005, PMID 15164054, PMID 10997877